D-Glutamine and D-glutamate metabolism in Streptococcus gallolyticus (strain UCN34)
Subsystem of Path2Models BMID000000142042, a genome-scale metabolic model of Streptococcus gallolyticus (strain UCN34). It holds 6 reactions and 7 genes.
The model assigns no subsystems; reactions are grouped by the KEGG pathway of their KEGG reaction, so a group may be only a fragment of its pathway. Arrows are two-way because the pipeline did not curate directions.

- H(+) + ADP + phosphate + UDP-N-acetylmuramoyl-L-alanyl-D-glutamate(4-) ⇌ UDP-N-acetylmuramoyl-L-alaninate(3-) + ATP + D-glutamate in the intracellular. UDP-N-acetylmuramoyl-L-alanine:D-glutamate ligase(ADP-forming) (EC 6.3.2.9), encoded by GALLO_0599. KEGG R02783.
- L-glutamate ⇌ D-glutamate in the intracellular. glutamate racemase (EC 5.1.1.3), encoded by GALLO_1807. KEGG R00260.
- H(+) + UDP-N-acetylmuramoyl-L-alaninate(3-) + ADP + phosphate ⇌ ATP + L-alanine zwitterion + UDP-N-acetyl-alpha-D-muramate in the intracellular. UDP-N-acetylmuramate:L-alanine ligase (ADP-forming) (EC 6.3.2.8), encoded by GALLO_1818. KEGG R03193.
- H2O + L-glutamine zwitterion ⇌ NH4(+) + L-glutamate in the intracellular. L-Glutamine amidohydrolase (EC 1.4.1.13, 1.4.7.1, 3.5.1.2, 3.5.1.38, 4.3.3.6, 6.3.5.4, 6.3.5.5), encoded by GALLO_1992. KEGG R00256.
- H2O + NADP(+) + L-glutamate ⇌ H(+) + NH4(+) + 2-oxoglutarate + NADPH in the intracellular. L-Glutamate:NADP+ oxidoreductase (deaminating) (EC 1.4.1.13, 1.4.1.2, 1.4.1.3, 1.4.1.4), encoded by GALLO_1293 or GALLO_1990 or GALLO_1991. KEGG R00248.
- H2O + NAD(+) + L-glutamate ⇌ H(+) + NADH(2-) + NH4(+) + 2-oxoglutarate in the intracellular. L-glutamate:NAD+ oxidoreductase (deaminating) (EC 1.4.1.2, 1.4.1.3, 1.4.1.4), encoded by GALLO_1293 or GALLO_1990 or GALLO_1991. KEGG R00243.

Genes: GALLO_1293, GALLO_1990, GALLO_1991, GALLO_1818, GALLO_0599, GALLO_1807, GALLO_1992